# Dioxin degradation - Burkholderia pseudomallei MSHR305
KEGG pathway bpse00621
Organism: Burkholderia pseudomallei MSHR305 (Prokaryotes > Bacteria > Betaproteobacteria > Burkholderia)
Genes are placed on KEGG's reference pathway by orthology. The organism may not use every step.
Class: Metabolism > Xenobiotics biodegradation and metabolism

[Reactions]
* 4-Hydroxy-2-oxopentanoate => Pyruvate + Acetaldehyde. Acetaldehyde + Pyruvate <=> 4-Hydroxy-2-oxopentanoate (R00750, EC 4.1.3.39). Catalysed by 4-hydroxy 2-oxovalerate aldolase: dmpG (BDL_5207).
* Acetaldehyde => Acetyl-CoA. Acetaldehyde + CoA + NAD+ <=> Acetyl-CoA + NADH + H+ (R00228, EC 1.2.1.10). Catalysed by acetaldehyde dehydrogenase: BDL_5208.
* 2-Hydroxymuconate <=> gamma-Oxalocrotonate (R03966, EC 5.3.2.6). Catalysed by 4-oxalocrotonate tautomerase: BDL_5190.
